# Valine, leucine and isoleucine biosynthesis - Bacillus thuringiensis HD1011
KEGG pathway btw00290
Organism: Bacillus thuringiensis HD1011 (Prokaryotes > Bacteria > Bacilli > Bacillus)
Derived from the reference map by orthology, which does not show that the pathway is active here.
Class: Metabolism > Amino acid metabolism

## Valine/isoleucine biosynthesis, pyruvate => valine / 2-oxobutanoate => isoleucine (module M00019, complete in this genome)
Step 1: Pyruvate => (S)-2-Acetolactate. (S)-2-Acetolactate + CO2 <=> 2 Pyruvate (R00226, EC 2.2.1.6). Catalysed by acetolactate synthase I/II/III large subunit: alsS (BF38_2118), ilvB (BF38_2617), ilvB (BF38_3009); acetolactate synthase I/III small subunit: ilvN (BF38_2618), BF38_3010.
Step 2: (S)-2-Acetolactate <=> 3-Hydroxy-3-methyl-2-oxobutanoic acid (R05071, EC 1.1.1.86). Catalysed by ketol-acid reductoisomerase: ilvC (BF38_2619), ilvC (BF38_3011).
Step 3: 3-Hydroxy-3-methyl-2-oxobutanoic acid <=> (R)-2,3-Dihydroxy-3-methylbutanoate. (R)-2,3-Dihydroxy-3-methylbutanoate + NADP+ <=> 3-Hydroxy-3-methyl-2-oxobutanoic acid + NADPH + H+ (R04440, EC 1.1.1.86). Catalysed by ketol-acid reductoisomerase: ilvC.
Alternative to steps 2-3: (S)-2-Acetolactate => (R)-2,3-Dihydroxy-3-methylbutanoate. (R)-2,3-Dihydroxy-3-methylbutanoate + NADP+ <=> (S)-2-Acetolactate + NADPH + H+ (R04439, EC 1.1.1.86). Catalysed by ketol-acid reductoisomerase: ilvC.
Step 4: (R)-2,3-Dihydroxy-3-methylbutanoate => 3-Methyl-2-oxobutanoic acid. (R)-2,3-Dihydroxy-3-methylbutanoate <=> 3-Methyl-2-oxobutanoic acid + H2O (R04441, EC 4.2.1.9). Catalysed by dihydroxy-acid dehydratase: ilvD (BF38_3012).
Step 5: 3-Methyl-2-oxobutanoic acid => L-Valine. L-Valine + 2-Oxoglutarate <=> 3-Methyl-2-oxobutanoic acid + L-Glutamate (R01214, EC 2.6.1.42). Catalysed by branched-chain amino acid aminotransferase: ilvE (BF38_2616), ilvE (BF38_3008).
Step 6: New starting compound: 2-Oxobutanoate => (S)-2-Aceto-2-hydroxybutanoate. Pyruvate + 2-Oxobutanoate <=> (S)-2-Aceto-2-hydroxybutanoate + CO2 (R08648, EC 2.2.1.6). Catalysed by acetolactate synthase I/II/III large subunit: alsS, ilvB; acetolactate synthase I/III small subunit: ilvN, BF38_3010.
Step 7: (S)-2-Aceto-2-hydroxybutanoate <=> (R)-3-Hydroxy-3-methyl-2-oxopentanoate (R05069, EC 1.1.1.86). Catalysed by ketol-acid reductoisomerase: ilvC.
Step 8: (R)-3-Hydroxy-3-methyl-2-oxopentanoate <=> (R)-2,3-Dihydroxy-3-methylpentanoate. (R)-2,3-Dihydroxy-3-methylpentanoate + NADP+ <=> (R)-3-Hydroxy-3-methyl-2-oxopentanoate + NADPH + H+ (R05068, EC 1.1.1.86). Catalysed by ketol-acid reductoisomerase: ilvC.
Step 9: (R)-2,3-Dihydroxy-3-methylpentanoate => (S)-3-Methyl-2-oxopentanoic acid. (R)-2,3-Dihydroxy-3-methylpentanoate <=> (S)-3-Methyl-2-oxopentanoic acid + H2O (R05070, EC 4.2.1.9). Catalysed by dihydroxy-acid dehydratase: ilvD.
Step 10: (S)-3-Methyl-2-oxopentanoic acid => L-Isoleucine. L-Isoleucine + 2-Oxoglutarate <=> (S)-3-Methyl-2-oxopentanoic acid + L-Glutamate (R02199, EC 2.6.1.42). Catalysed by branched-chain amino acid aminotransferase: ilvE.

## Leucine biosynthesis, 2-oxoisovalerate => 2-oxoisocaproate (module M00432, complete in this genome)
Step 1: 3-Methyl-2-oxobutanoic acid + Acetyl-CoA => alpha-Isopropylmalate. alpha-Isopropylmalate + CoA <=> Acetyl-CoA + 3-Methyl-2-oxobutanoic acid + H2O (R01213, EC 2.3.3.13). Catalysed by 2-isopropylmalate synthase: leuA (BF38_2620).
Step 2: alpha-Isopropylmalate <=> (2R,3S)-3-Isopropylmalate. alpha-Isopropylmalate <=> 2-Isopropylmaleate + H2O (R03968, EC 4.2.1.33). Catalysed by 3-isopropylmalate/(R)-2-methylmalate dehydratase large subunit: leuC (BF38_2622); 3-isopropylmalate/(R)-2-methylmalate dehydratase small subunit: leuD (BF38_2623). Then: (2R,3S)-3-Isopropylmalate <=> 2-Isopropylmaleate + H2O (R04001, EC 4.2.1.33). Catalysed by 3-isopropylmalate/(R)-2-methylmalate dehydratase large subunit: leuC; 3-isopropylmalate/(R)-2-methylmalate dehydratase small subunit: leuD.
Step 3: (2R,3S)-3-Isopropylmalate => 4-Methyl-2-oxopentanoate. (2R,3S)-3-Isopropylmalate + NAD+ <=> (2S)-2-Isopropyl-3-oxosuccinate + NADH + H+ (R04426, EC 1.1.1.85). Catalysed by 3-isopropylmalate dehydrogenase: leuB (BF38_2621). Then: 4-Methyl-2-oxopentanoate + CO2 <=> (2S)-2-Isopropyl-3-oxosuccinate (R01652). Non-enzymatic.

## Isoleucine biosynthesis, pyruvate => 2-oxobutanoate (module M00535, partly present)
Step 1: Pyruvate => (R)-2-Methylmalate. Reaction R07399. No gene is listed for this step.
Step 2: (R)-2-Methylmalate => 2-Methylmaleate. (R)-2-Methylmalate <=> 2-Methylmaleate + H2O (R03896, EC 4.2.1.35). Catalysed by 3-isopropylmalate/(R)-2-methylmalate dehydratase large subunit: leuC; 3-isopropylmalate/(R)-2-methylmalate dehydratase small subunit: leuD.
Step 3: 2-Methylmaleate => D-erythro-3-Methylmalate. 2-Methylmaleate + H2O <=> D-erythro-3-Methylmalate (R03898, EC 4.2.1.35). Catalysed by 3-isopropylmalate/(R)-2-methylmalate dehydratase large subunit: leuC; 3-isopropylmalate/(R)-2-methylmalate dehydratase small subunit: leuD.
Step 4: D-erythro-3-Methylmalate => 2-Oxobutanoate. 2-Oxobutanoate + CO2 + NADH + H+ <=> D-erythro-3-Methylmalate + NAD+ (R00994, EC 1.1.1.85). Catalysed by 3-isopropylmalate dehydrogenase: leuB.

## Further reactions
L-Threonine => 2-Oxobutanoate. L-Threonine <=> 2-Oxobutanoate + Ammonia (R00996, EC 4.3.1.19). Catalysed by threonine dehydratase: ilvA (BF38_3013), ilvA (BF38_3649).
3-Methyl-2-oxobutanoic acid => L-Valine. L-Valine + H2O + NAD+ <=> 3-Methyl-2-oxobutanoic acid + Ammonia + NADH + H+ (R01434, EC 1.4.1.9). Catalysed by leucine dehydrogenase: ldh (BF38_5333).
(S)-3-Methyl-2-oxopentanoic acid => L-Isoleucine. L-Isoleucine + NAD+ + H2O <=> (S)-3-Methyl-2-oxopentanoic acid + Ammonia + NADH + H+ (R02196, EC 1.4.1.9). Catalysed by leucine dehydrogenase: ldh.
L-Leucine <=> 4-Methyl-2-oxopentanoate. L-Leucine + H2O + NAD+ <=> 4-Methyl-2-oxopentanoate + Ammonia + NADH + H+ (R01088, EC 1.4.1.9). Catalysed by leucine dehydrogenase: ldh.
L-Leucine <=> 4-Methyl-2-oxopentanoate. L-Leucine + 2-Oxoglutarate <=> 4-Methyl-2-oxopentanoate + L-Glutamate (R01090, EC 2.6.1.42). Catalysed by branched-chain amino acid aminotransferase: ilvE.

## Modules complete in this genome
Valine/isoleucine biosynthesis, pyruvate => valine / 2-oxobutanoate => isoleucine (M00019)
Isoleucine biosynthesis, threonine => 2-oxobutanoate => isoleucine (M00570)
Leucine biosynthesis, 2-oxoisovalerate => 2-oxoisocaproate (M00432)
